MetaCyc:2-carboxy-1,4-naphthoquinol biosynthesis in an organism or community that the file does not name
Subsystem of Model Exported from COBRA Toolbox (emilpaulitz/PCM), a genome-scale metabolic model of an organism or community that the file does not name. It holds 7 reactions.

reaction | equation | compartment | EC | gene rule | PMID
R01717: chorismate hydroxymutase | 2 H+, proton + Chorismate ⇌ Isochorismate | chloroplast | 5.4.4.2 | - | -
R08165: 2-succinyl-5-enolpyruvyl-6-hydroxy-3-cyclohexene-1-carboxylate synthase | alpha-Ketoglutarate, 2-Oxoglutarate + 2 H+, proton + Isochorismate → CO2, carbon dioxide + 2-Succinyl-5-enolpyruvyl-6-hydroxy-3-cyclohexene-1-carboxylate | chloroplast | 2.2.1.9 | - | -
R08166: 2-succinyl-6-hydroxy-2,4-cyclohexadiene-1-carboxylate synthase | 2-Succinyl-5-enolpyruvyl-6-hydroxy-3-cyclohexene-1-carboxylate → Pyruvate + H+, proton + (1R,6R)-6-Hydroxy-2-succinylcyclohexa-2,4-diene-1-carboxylate | chloroplast | 4.2.99.20 | - | -
R04030: O-succinylbenzoate:CoA ligase (AMP-forming) | Adenosine 5-triphosphate + CoA + 3 H+, proton + 2-Succinylbenzoate → Diphosphate, Pyrophosphate + Adenosine 5-monophosphate + 2-Succinylbenzoyl-CoA | chloroplast | 6.2.1.26 | - | -
R07263: 4-(2-carboxyphenyl)-4-oxobutanoyl-CoA dehydratase (cyclizing) | 2-Succinylbenzoyl-CoA → H2O, water + 1,4-Dihydroxy-2-naphthoyl-CoA | chloroplast | 4.1.3.36 | - | -
R07262: 1,4-dihydroxy-2-naphthoyl-CoA hydrolase | H2O, water + 1,4-Dihydroxy-2-naphthoyl-CoA ⇌ CoA + 4 H+, proton + 1,4-Dihydroxy-2-naphthoate | chloroplast | 3.1.2.28 | unknown gene | -
R04031: (1R,6R)-6-hydroxy-2-succinylcyclohexa-2,4-diene-1-carboxylate hydrolyase (2-succinylbenzoate-forming) | (1R,6R)-6-Hydroxy-2-succinylcyclohexa-2,4-diene-1-carboxylate → H2O, water + 2-Succinylbenzoate | chloroplast | 4.2.1.113 | - | -